De Novo Triacylglycerol Biosynthesis TG(a-21:0/i-12:0/i-16:0) (SMP0103280, PW104320)

Organism: Mus musculus
Category: Metabolic
Propagated by homology from PW039312

Description
A triglyceride (TG, triacylglycerol, TAG, or triacylglyceride) is an ester derived from glycerol and three fatty acids. Triglycerides are the main constituents of body fat in humans and other animals, as well as vegetable fat. They are also present in the blood to enable the bidirectional transference of adipose fat and blood glucose from the liver, and are a major component of human skin oils (Wikipedia). De novo biosynthesis of triglycerides is also known as the phosphatidic acid pathway, and it is mainly associated with the liver and adipose tissue. All membrane-localized enzymes are coloured dark green in the image. First, dihydroxyacetone phosphate (or glycerone phosphate) from glycolysis is used by the cytosolic enzyme glycerol-3-phosphate dehydrogenase [NAD(+)] to synthesize sn-glycerol 3-phosphate. Second, the mitochondrial outer membrane enzyme glycerol-3-phosphate acyltransferase esterifies an acyl-group to the sn-1 position of sn-glycerol 3-phosphate to form 1-acyl-sn-glycerol 3-phosphate (lysophosphatidic acid or LPA). The next three steps are localized to the endoplasmic reticulum membrane. The enzyme 1-acyl-sn-glycerol-3-phosphate acyltransferase converts LPA into phosphatidic acid (1,2-diacyl-sn-glycerol 3-phosphate) by esterifying an acyl-group to the sn-2 position of the glycerol backbone. Next, magnesium-dependent phosphatidate phosphatase catalyzes the conversion of phosphatidic acid into diacylglycerol. Last, the enzyme diacylglycerol O-acyltransferase synthesizes triacylglycerol from diacylglycerol and a fatty acyl-CoA.

Proteins
Diacylglycerol O-acyltransferase 1 (Dgat1, Q9Z2A7); Glycerol-3-phosphate acyltransferase 1, mitochondrial (Gpam, Q61586); Phosphatidate phosphatase LPIN1 (Lpin1, Q91ZP3); 1-acyl-sn-glycerol-3-phosphate acyltransferase beta (Agpat2, Q8K3K7); Glycerol-3-phosphate dehydrogenase [NAD(+)], cytoplasmic (Gpd1, P13707)

Metabolites
Anteisoheneicosanoyl-CoA; Coenzyme A; DG(a-21:0/i-12:0/0:0); Dihydroxyacetone phosphate; Glycerol 3-phosphate; Hydrogen Ion; Isododecanoyl-CoA; Isohexadecanoyl-CoA; LPA(a-21:0/0:0); NAD; NADH; PA(a-21:0/i-12:0); Phosphate; TG(a-21:0/i-12:0/i-16:0); Water

Reactions
1. NADH + Dihydroxyacetone phosphate + Hydrogen Ion => NAD + Glycerol 3-phosphate; catalysed by Glycerol-3-phosphate dehydrogenase [NAD(+)], cytoplasmic (Gpd1)
2. Anteisoheneicosanoyl-CoA + Glycerol 3-phosphate => Coenzyme A + LPA(a-21:0/0:0); catalysed by Glycerol-3-phosphate acyltransferase 1, mitochondrial (Gpam)
3. Transport: LPA(a-21:0/0:0) [Mitochondrial Outer Membrane] => LPA(a-21:0/0:0) [Endoplasmic Reticulum Membrane]
4. Isododecanoyl-CoA + LPA(a-21:0/0:0) => Coenzyme A + PA(a-21:0/i-12:0); catalysed by 1-acyl-sn-glycerol-3-phosphate acyltransferase beta (Agpat2)
5. Water + PA(a-21:0/i-12:0) => DG(a-21:0/i-12:0/0:0) + Phosphate; catalysed by Phosphatidate phosphatase LPIN1 (Lpin1)
6. DG(a-21:0/i-12:0/0:0) + Isohexadecanoyl-CoA => Coenzyme A + TG(a-21:0/i-12:0/i-16:0); catalysed by Diacylglycerol O-acyltransferase 1 (Dgat1)

Linked pathways
Glycolysis via Dihydroxyacetone phosphate

References
PMID 8944226